One subsystem of 1200751.0 (lanl/friendlyNets), a genome-scale metabolic model of Ruminococcaceae bacterium P7: 12 reactions and 9 genes.
The model file names no subsystems; reactions are grouped by the subsystem or pathway that their identifiers have in BiGG, VMH, KEGG or MetaCyc, so a group may be only a fragment of its pathway.

- UDP-glucose <=> UDP-galactose in the cytosol. UDPglucose 4-epimerase (EC 5.1.3.2), encoded by SCX22337.1 or SCX12775.1.
- UDP-glucose + D-Galactose 1-phosphate <=> UDP-galactose + Glucose-1-phosphate in the cytosol. UDPglucose:alpha-D-galactose-1-phosphate uridylyltransferase (EC 2.7.7.12), encoded by SCX16492.1.
- Dulcose + Protein N-pros-phosphohistidine <=> Protein histidine + Galactitol 1-phosphate in the cytosol. Protein-N(pai)-phosphohistidine:sugar N(pai)-phosphotransferase (EC 2.7.1.69), encoded by SCX07955.1 or SCX07955.1 or SCX07955.1.
- NAD + Galactitol 1-phosphate <=> NADH + H+ + D-Tagatose 6-phosphate in the cytosol. Galactitol-1-phosphate:NAD oxidoreductase (EC 1.1.1.-, 1.1.1.251), encoded by SCX16614.1.
- D-Tagatose 6-phosphate + ATP => D-Tagatose 1,6-biphosphate + ADP + H+ in the cytosol. ATP:D-tagatose-6-phosphate 1-phosphotransferase (EC 2.7.1.11, 2.7.1.144, 2.7.1.56), encoded by SCX01373.1.
- Stachyose + H2O => Galactose + Melitose in the cytosol. a-galactosidase (stachyose) (EC 3.2.1.22), encoded by SCX16473.1.
- Melibiose + H2O <=> Galactose + D-Glucose in the cytosol. melibiose galactohydrolase (EC 3.2.1.22), encoded by SCX16473.1.
- ATP + Galactose => ADP + H+ + D-Galactose 1-phosphate in the cytosol. ATP:D-galactose 1-phosphotransferase (EC 2.7.1.6), encoded by SCX16482.1.
- D-Galactose 1-phosphate + UTP => PPi + UDP-galactose in the cytosol. UTP:alpha-D-galactose-1-phosphate uridylyltransferase (EC 2.7.7.10), encoded by SCX16492.1.
- Melitose + H2O => Sucrose + Galactose in the cytosol. Raffinose galactohydrolase (EC 3.2.1.22), encoded by SCX16473.1.
- Sucrose + H2O => D-Glucose + D-Fructose in the cytosol. sucrose glucohydrolase (EC 3.2.1.10, 3.2.1.20, 3.2.1.48), encoded by SCX27954.1.
- Manninotriose + H2O => Galactose + Melibiose in the cytosol. rxn03838 (EC 3.2.1.22), encoded by SCX16473.1.

Subsystem: Galactose metabolism